Gut microbiome atlas model msp_0800: Alanine, aspartate and glutamate metabolism
Organism: Eggerthella sp. 51 9 & CAG:209 (metagenomic species pangenome msp_0800)
16 reactions.
The model file names no subsystems; reactions are grouped by the subsystem or pathway that their identifiers have in BiGG, VMH, KEGG or MetaCyc, so a group may be only a fragment of its pathway.

1. 2-Oxoglutaramate amidohydrolase (rxn00200), EC 3.5.1.3
   H2O + 2-Oxoglutaramate => NH3 + 2-Oxoglutarate  (cytosol)

2. L-Glutamate:NADP+ oxidoreductase (transaminating) (rxn00085), EC 1.4.1.13
   NADPH + 2-Oxoglutarate + L-Glutamine + H+ => NADP + 2 L-Glutamate  (cytosol)

3. L-Glutamate:ammonia ligase (ADP-forming) (rxn00187), EC 6.3.1.2
   ATP + NH3 + L-Glutamate => ADP + Phosphate + L-Glutamine + H+  (cytosol)

4. L-Glutamine amidohydrolase (rxn00189), EC 3.5.1.2, 3.5.1.38, 6.3.5.5
   H2O + L-Glutamine => NH3 + L-Glutamate  (cytosol)

5. L-Alanine:2-oxoglutarate aminotransferase (rxn00191), EC 2.6.1.2
   2-Oxoglutarate + L-Alanine <=> Pyruvate + L-Glutamate  (cytosol)

6. L-Alanine:glyoxylate aminotransferase (rxn00272), EC 2.6.1.44
   L-Alanine + Glyoxalate <=> Pyruvate + Glycine  (cytosol)

7. L-Aspartate:2-oxoglutarate aminotransferase (rxn00260), EC 2.6.1.1
   2-Oxoglutarate + L-Aspartate <=> L-Glutamate + Oxaloacetate  (cytosol)

8. 4-Aminobutanoate:2-oxoglutarate aminotransferase (rxn01204), EC 2.6.1.19
   2-Oxoglutarate + GABA <=> L-Glutamate + 4-Oxobutanoate  (cytosol)

9. Succinate-semialdehyde:NADP+ oxidoreductase (rxn00509), EC 1.2.1.16
   H2O + NADP + 4-Oxobutanoate => NADPH + Succinate + 2 H+  (cytosol)

10. L-aspartate:L-glutamine amido-ligase (AMP-forming) (rxn00416), EC 6.3.5.4
   H2O + ATP + L-Aspartate + L-Glutamine => PPi + AMP + L-Glutamate + L-Asparagine  (cytosol)

11. L-Glutamine:D-fructose-6-phosphate aminotransferase (hexose (rxn00555), EC 2.6.1.16
   L-Glutamine + D-fructose-6-phosphate => L-Glutamate + D-Glucosamine phosphate  (cytosol)

12. L-Glutamate:NADP+ oxidoreductase (deaminating) (rxn00184), EC 1.4.1.3, 1.4.1.4
   NADPH + NH3 + 2-Oxoglutarate + H+ => H2O + NADP + L-Glutamate  (cytosol)

13. 2-Oxosuccinamate amidohydrolase (rxn00254), EC 3.5.1.3
   H2O + 2-Oxosuccinamate => NH3 + Oxaloacetate  (cytosol)

14. L-Aspartic acid:oxygen oxidoreductase (deaminating) (rxn00262), EC 1.4.3.2, 1.4.3.16
   H2O + O2 + L-Aspartate => NH3 + H2O2 + Oxaloacetate  (cytosol)

15. L-Citrulline:L-aspartate ligase (AMP-forming) (rxn01434), EC 6.3.4.5
   ATP + L-Aspartate + Citrulline <=> PPi + AMP + L-Argininosuccinate  (cytosol)

16. N-(L-Argininosuccinate) arginie-lyase (rxn00802), EC 4.3.2.1
   L-Argininosuccinate => L-Arginine + Fumarate  (cytosol)